# Cardiolipin Biosynthesis CL(i-13:0/i-12:0/i-22:0/a-25:0)[rac] (SMP0376861)

Organism: Homo sapiens
Category: Metabolite Pathway / Metabolic

## Description
Cardiolipin (CL) is an important component of the inner mitochondrial membrane where it constitutes about 20% of the total lipid composition. It is essential for the optimal function of numerous enzymes that are involved in mitochondrial energy metabolism (Wikipedia). Cardiolipin biosynthesis occurs mainly in the mitochondria, but there also exists an alternative synthesis route for CDP-diacylglycerol that takes place in the endoplasmic reticulum. This second route may supplement this pathway. All membrane-localized enzymes are coloured dark green in the image. First, dihydroxyacetone phosphate (or glycerone phosphate) from glycolysis is used by the cytosolic enzyme glycerol-3-phosphate dehydrogenase [NAD(+)] to synthesize sn-glycerol 3-phosphate. Second, the mitochondrial outer membrane enzyme glycerol-3-phosphate acyltransferase esterifies an acyl-group to the sn-1 position of sn-glycerol 3-phosphate to form 1-acyl-sn-glycerol 3-phosphate (lysophosphatidic acid or LPA). Third, the enzyme 1-acyl-sn-glycerol-3-phosphate acyltransferase converts LPA into phosphatidic acid (PA or 1,2-diacyl-sn-glycerol 3-phosphate) by esterifying an acyl-group to the sn-2 position of the glycerol backbone. PA is then transferred to the inner mitochondrial membrane to continue cardiolipin synthesis. Fourth, magnesium-dependent phosphatidate cytidylyltransferase catalyzes the conversion of PA into CDP-diacylglycerol. Fifth, CDP-diacylglycerol--glycerol-3-phosphate 3-phosphatidyltransferase synthesizes phosphatidylglycerophosphate (PGP). Sixth, phosphatidylglycerophosphatase and protein-tyrosine phosphatase dephosphorylates PGP to form phosphatidylglycerol (PG). Last, cardiolipin synthase catalyzes the synthesis of cardiolipin by transferring a phosphatidyl group from a second CDP-diacylglycerol to PG. It requires a divalent metal cation cofactor.

## References
PMID 16678169, PMID 21173190, PMID 22409430, PMID 18238778, PMID 16460752, PMID 24549054, PMID 7772607, PMID 14702039, PMID 17974005